Citrate cycle (TCA cycle) in an organism or community that the file does not name
Subsystem of utex1 (iGEM-IISERP/Dry-Lab-2021), a genome-scale metabolic model of an organism or community that the file does not name. It holds 6 reactions and 4 genes.
The model file names no subsystems; reactions are grouped by the subsystem or pathway that their identifiers have in BiGG, VMH, KEGG or MetaCyc, so a group may be only a fragment of its pathway.

reaction | equation | compartment | EC | gene rule | PMID
rxn00256: Citrate oxaloacetate-lyase ((pro-3S)-CH2COO- -> acetyl-CoA) | H2O + Acetyl-CoA + Oxaloacetate -> H+ + CoA + Citrate | cytoplasm | 2.3.3.1 | M744_13780 | -
rxn00974: citrate hydro-lyase | Citrate <-> H2O + cis-Aconitate | cytoplasm | 4.2.1.3 | M744_12215 | -
rxn00799: (S)-Malate hydro-lyase | L-Malate <-> H2O + Fumarate | cytoplasm | 4.2.1.2 | M744_11660 | -
rxn01387: Isocitrate:NADP+ oxidoreductase (decarboxylating) | NADP + Isocitrate <-> H+ + NADPH + Oxalosuccinate | cytoplasm | 1.1.1.42 | M744_07895 | -
rxn00199: Oxalosuccinate:NADP+ oxidoreductase (decarboxylating) | H+ + Oxalosuccinate -> CO2 + 2-Oxoglutarate | cytoplasm | 1.1.1.42 | M744_07895 | -
rxn00285: Succinate:CoA ligase (ADP-forming) | ATP + CoA + Succinate <-> ADP + Phosphate + Succinyl-CoA | cytoplasm | 6.2.1.5 | - | -